EMBL GEMs Ochrobactrum anthropi ATCC 49188: Oxidative Phosphorylation
Organism: Ochrobactrum anthropi ATCC 49188
23 reactions and 29 genes.
The model file names no subsystems; reactions are grouped by the subsystem or pathway that their identifiers have in BiGG, VMH, KEGG or MetaCyc, so a group may be only a fragment of its pathway.

- 2 H+ [cytosol] + 0.5 O2 [cytosol] + Ubiquinol-8 [cytosol] → H2O [cytosol] + Ubiquinone-8 [cytosol] + 2 H+ [extracellular space]. Cytochrome oxidase bd (ubiquinol-8: 2 protons), encoded by cydB [WP_010658740_1] and WP_012092944.1.
- 2 H+ [cytosol] + 0.5 O2 [cytosol] + Ubiquinol-8 [cytosol] → H2O [cytosol] + Ubiquinone-8 [cytosol] + 2 H+ [periplasm]. Cytochrome oxidase bd (ubiquinol-8: 2 protons) (periplasm), encoded by cydB [WP_010658740_1] and WP_012092944.1.
- 4 H+ [cytosol] + 0.5 O2 [cytosol] + Ubiquinol-8 [cytosol] → H2O [cytosol] + Ubiquinone-8 [cytosol] + 4 H+ [periplasm]. Cytochrome oxidase bo3 (ubiquinol-8: 4 protons) (periplasm), encoded by cyoC [WP_010657855_1] and IR196_RS09875 [WP_010657856_1] and WP_011982283.1 and WP_011982284.1.
- Glycerol 3-phosphate + Ubiquinone-8 → Dihydroxyacetone phosphate + Ubiquinol-8 in the cytosol. Glycerol-3-phosphate dehydrogenase (ubiquinone-8), encoded by WP_011982653.1.
- Ubiquinone-8 [cytosol] + D-Glucose [extracellular space] + H2O [extracellular space] → Ubiquinol-8 [cytosol] + D-Gluconate [extracellular space] + H+ [extracellular space]. Glucose dehydrogenase (ubiquinone-8 as acceptor), encoded by WP_041544912.1.
- Ubiquinone-8 [cytosol] + D-Glucose [periplasm] + H2O [periplasm] → Ubiquinol-8 [cytosol] + D-Gluconate [periplasm] + H+ [periplasm]. Glucose dehydrogenase (ubiquinone-8 as acceptor) (periplasm), encoded by WP_012091319.1 or WP_041544912.1.
- L-Lactate + Ubiquinone-8 → Pyruvate + Ubiquinol-8 in the cytosol. L-Lactate dehydrogenase (ubiquinone) (EC 1.1.2.3), encoded by WP_012091509.1.
- H+ + NADPH + Ubiquinone-8 → NADP+ + Ubiquinol-8 in the cytosol. NADPH Quinone Reductase (Ubiquinone-8), encoded by WP_029927378.1.
- NAD+ + NADPH → NADH + NADP+ in the cytosol. NAD transhydrogenase (EC 1.6.1.3), encoded by WP_012091461.1 and WP_012091463.1.
- 2 H+ [cytosol] + Nitrate [cytosol] + Ubiquinol-8 [cytosol] → H2O [cytosol] + Nitrite [cytosol] + Ubiquinone-8 [cytosol] + 2 H+ [extracellular space]. Nitrate reductase (Ubiquinol-8), encoded by narI [WP_010660855_1] and WP_011982639.1 and WP_011982640.1 and WP_011982641.1.
- 2 H+ [cytosol] + Nitrate [cytosol] + Ubiquinol-8 [cytosol] → H2O [cytosol] + Nitrite [cytosol] + Ubiquinone-8 [cytosol] + 2 H+ [periplasm]. Nitrate reductase (Ubiquinol-8) (periplasm), encoded by narI [WP_010660855_1] and WP_011982639.1 and WP_011982640.1 and WP_011982641.1.
- H+ + NADPH + Ubiquinone → NADP+ + Ubiquinol in the cytosol. QRr, encoded by WP_012091311.1.
- NADH [cytosol] + NADP+ [cytosol] + 2 H+ [extracellular space] → 2 H+ [cytosol] + NAD+ [cytosol] + NADPH [cytosol]. NAD(P) transhydrogenase (EC 1.6.1.1), encoded by WP_012091461.1 and WP_012091463.1.
- NADH [cytosol] + NADP+ [cytosol] + 2 H+ [periplasm] → 2 H+ [cytosol] + NAD+ [cytosol] + NADPH [cytosol]. NAD(P) transhydrogenase (periplasm) (EC 1.6.1.1), encoded by WP_012091461.1 and WP_012091463.1.
- H+ + NADPH + Oxidized thioredoxin → NADP+ + Reduced thioredoxin in the cytosol. Thioredoxin reductase (NADPH) (EC 1.8.1.9), encoded by WP_011982916.1 or WP_012091687.1 or WP_012092015.1 or WP_012092725.1 or WP_012092980.1 or (trxA [WP_006473274_1] and WP_012091687.1) or (WP_012091687.1 and WP_012092725.1).
- 2 H+ [cytosol] + 2 Ferricytochrome c [cytosol] + Ubiquinol [cytosol] → 2 H+ [extracellular space] + 2 Ferrocytochrome c C42H53FeN8O6S2 [cytosol] + Ubiquinone [cytosol]. CYO1a, no gene assigned.
- 0.5 O2 + 2 Ferrocytochrome c C42H53FeN8O6S2 → H2O + 2 Ferricytochrome c in the cytosol. CYO1b, encoded by ctaD [WP_010658398_1] and WP_012090847.1 and WP_012090849.1 and IR196_RS12310 [WP_012090850_1].
- 2 H+ [cytosol] + Menaquinol 8 [cytosol] + 0.5 O2 [cytosol] → H2O [cytosol] + Menaquinone 8 [cytosol] + 2 H+ [periplasm]. Cytochrome oxidase bd (menaquinol-8: 2 protons) (periplasm), encoded by cydB [WP_010658740_1] and WP_012092944.1.
- L-Lactate + Menaquinone 8 → Menaquinol 8 + Pyruvate in the cytosol. L-Lactate dehydrogenase (menaquinone) (EC 1.1.2.3), encoded by WP_012091509.1.
- 2 H+ [cytosol] + Menaquinol 8 [cytosol] + Nitrate [cytosol] → H2O [cytosol] + Menaquinone 8 [cytosol] + Nitrite [cytosol] + 2 H+ [extracellular space]. Nitrate reductase (Menaquinol-8), encoded by narI [WP_010660855_1] and WP_011982639.1 and WP_011982640.1 and WP_011982641.1.
- H+ + Menaquinone 8 + NADH → Menaquinol 8 + NAD+ in the cytosol. NADH dehydrogenase (menaquinone-8 & 0 protons), encoded by wrbA [WP_010660082_1].
- 2 H+ [cytosol] + Menaquinol 8 [cytosol] + Nitrate [cytosol] → H2O [cytosol] + Menaquinone 8 [cytosol] + Nitrite [cytosol] + 2 H+ [periplasm]. Nitrate reductase (Menaquinol-8) (periplasm), encoded by narI [WP_010660855_1] and WP_011982639.1 and WP_011982640.1 and WP_011982641.1.
- H+ + Menaquinone 8 + NADPH → Menaquinol 8 + NADP+ in the cytosol. NADPH Quinone Reductase (Menaquinone-8), encoded by wrbA [WP_010660082_1].

Genes: ctaD, WP_012090847.1, WP_012090849.1, IR196_RS12310, cydB, WP_012092944.1, cyoC, IR196_RS09875, WP_011982283.1, WP_011982284.1, WP_011982653.1, WP_041544912.1, WP_012091319.1, WP_012091509.1, wrbA, WP_029927378.1, WP_012091461.1, WP_012091463.1, narI, WP_011982639.1, WP_011982640.1, WP_011982641.1, WP_012091311.1, WP_011982916.1, WP_012091687.1, WP_012092015.1, WP_012092725.1, WP_012092980.1, trxA